One subsystem of SRR9220570.asm1 (Gibbons-Lab/2021_microbiome_course_data), a genome-scale metabolic model of an organism or community that the file does not name: 4 reactions and 2 genes.
The model file names no subsystems; reactions are grouped by the subsystem or pathway that their identifiers have in BiGG, VMH, KEGG or MetaCyc, so a group may be only a fragment of its pathway.

1. Hydroxymethylpyrimidine kinase (CTP)
   4-Amino-5-hydroxymethyl-2-methylpyrimidine + CTP → 4-Amino-2-methyl-5-phosphomethylpyrimidine + CDP + H+  (cytosol)
   Genes: k141_9_186

2. Hydroxymethylpyrimidine kinase (UTP)
   4-Amino-5-hydroxymethyl-2-methylpyrimidine + UTP → 4-Amino-2-methyl-5-phosphomethylpyrimidine + H+ + UDP  (cytosol)
   Genes: k141_9_186

3. Hydroxymethylpyrimidine kinase (GTP)
   4-Amino-5-hydroxymethyl-2-methylpyrimidine + GTP → 4-Amino-2-methyl-5-phosphomethylpyrimidine + GDP + H+  (cytosol)
   Genes: k141_9_186

4. Phosphopantothenate-cysteine ligase, EC 6.3.2.5
   D-4'-Phosphopantothenate + CTP + L-Cysteine → N-((R)-4-Phosphopantothenoyl)-L-cysteine + CDP + H+ + Phosphate  (cytosol)
   Genes: k141_29_10

Genes: k141_9_186, k141_29_10

Subsystem: Vitamins and Cofactor Biosynthesis